De Novo Triacylglycerol Biosynthesis TG(20:4(8Z,11Z,14Z,17Z)/22:5(7Z,10Z,13Z,16Z,19Z)/24:1(15Z)) (SMP0068177, PW069187)

Organism: Mus musculus
Category: Metabolite Pathway / Metabolic

Description
A triglyceride (TG, triacylglycerol, TAG, or triacylglyceride) is an ester derived from glycerol and three fatty acids. Triglycerides are the main constituents of body fat in humans and other animals, as well as vegetable fat. They are also present in the blood to enable the bidirectional transference of adipose fat and blood glucose from the liver, and are a major component of human skin oils (Wikipedia). De novo biosynthesis of triglycerides is also known as the phosphatidic acid pathway, and it is mainly associated with the liver and adipose tissue. All membrane-localized enzymes are coloured dark green in the image. First, dihydroxyacetone phosphate (or glycerone phosphate) from glycolysis is used by the cytosolic enzyme glycerol-3-phosphate dehydrogenase [NAD(+)] to synthesize sn-glycerol 3-phosphate. Second, the mitochondrial outer membrane enzyme glycerol-3-phosphate acyltransferase esterifies an acyl-group to the sn-1 position of sn-glycerol 3-phosphate to form 1-acyl-sn-glycerol 3-phosphate (lysophosphatidic acid or LPA). The next three steps are localized to the endoplasmic reticulum membrane. The enzyme 1-acyl-sn-glycerol-3-phosphate acyltransferase converts LPA into phosphatidic acid (1,2-diacyl-sn-glycerol 3-phosphate) by esterifying an acyl-group to the sn-2 position of the glycerol backbone. Next, magnesium-dependent phosphatidate phosphatase catalyzes the conversion of phosphatidic acid into diacylglycerol. Last, the enzyme diacylglycerol O-acyltransferase synthesizes triacylglycerol from diacylglycerol and a fatty acyl-CoA.

Proteins
Diacylglycerol O-acyltransferase 1 (Dgat1, Q9Z2A7); Glycerol-3-phosphate acyltransferase 1, mitochondrial (Gpam, Q61586); Phosphatidate phosphatase LPIN1 (Lpin1, Q91ZP3); 1-acyl-sn-glycerol-3-phosphate acyltransferase beta (Agpat2, Q8K3K7); Glycerol-3-phosphate dehydrogenase [NAD(+)], cytoplasmic (Gpd1, P13707)

Metabolites
Clupanodonoyl-CoA; Coenzyme A; DG(20:4(8Z,11Z,14Z,17Z)/22:5(7Z,10Z,13Z,16Z,19Z)/0:0); Dihydroxyacetone phosphate; Eicosatetraenoyl-CoA; Glycerol 3-phosphate; Hydrogen Ion; LPA(20:4(8Z,11Z,14Z,17Z)/0:0); NAD; NADH; Nervonoyl-CoA; PA(20:4(8Z,11Z,14Z,17Z)/22:5(7Z,10Z,13Z,16Z,19Z)); Phosphate; TG(20:4(8Z,11Z,14Z,17Z)/22:5(7Z,10Z,13Z,16Z,19Z)/24:1(15Z)); Water

Steps
1. NADH + Dihydroxyacetone phosphate + Hydrogen Ion => NAD + Glycerol 3-phosphate; enzyme: Glycerol-3-phosphate dehydrogenase [NAD(+)], cytoplasmic (Gpd1)
2. Eicosatetraenoyl-CoA + Glycerol 3-phosphate => Coenzyme A + LPA(20:4(8Z,11Z,14Z,17Z)/0:0); enzyme: Glycerol-3-phosphate acyltransferase 1, mitochondrial (Gpam)
3. Transport: LPA(20:4(8Z,11Z,14Z,17Z)/0:0) [Mitochondrial Outer Membrane] => LPA(20:4(8Z,11Z,14Z,17Z)/0:0) [Endoplasmic Reticulum Membrane]
4. Clupanodonoyl-CoA + LPA(20:4(8Z,11Z,14Z,17Z)/0:0) => Coenzyme A + PA(20:4(8Z,11Z,14Z,17Z)/22:5(7Z,10Z,13Z,16Z,19Z)); enzyme: 1-acyl-sn-glycerol-3-phosphate acyltransferase beta (Agpat2)
5. Water + PA(20:4(8Z,11Z,14Z,17Z)/22:5(7Z,10Z,13Z,16Z,19Z)) => DG(20:4(8Z,11Z,14Z,17Z)/22:5(7Z,10Z,13Z,16Z,19Z)/0:0) + Phosphate; enzyme: Phosphatidate phosphatase LPIN1 (Lpin1)
6. Nervonoyl-CoA + DG(20:4(8Z,11Z,14Z,17Z)/22:5(7Z,10Z,13Z,16Z,19Z)/0:0) => Coenzyme A + TG(20:4(8Z,11Z,14Z,17Z)/22:5(7Z,10Z,13Z,16Z,19Z)/24:1(15Z)); enzyme: Diacylglycerol O-acyltransferase 1 (Dgat1)

Linked pathways
Glycolysis via Dihydroxyacetone phosphate

References
PMID 8944226, PMID 3027100, PMID 3755721, PMID 3015943, PMID 11792863, PMID 11138012, PMID 16141072